Pyrimidine metabolism in an organism or community that the file does not name
Subsystem of CL_bin_1_pep (JianfengLiu1/Biohydrogen_GEMs_iMeta), a genome-scale metabolic model of an organism or community that the file does not name. It holds 17 reactions and 4 genes.
The model file names no subsystems; reactions are grouped by the subsystem or pathway that their identifiers have in BiGG, VMH, KEGG or MetaCyc, so a group may be only a fragment of its pathway.

1. DATP:cytidine 5'-phosphotransferase, EC 2.7.1.48
   Cytidine + DATP -> CMP + DADP + H+  (cytosol)
   Genes: CL_bin_1_GM000687

2. DATP:uridine 5'-phosphotransferase, EC 2.7.1.48
   DATP + Uridine -> DADP + H+ + UMP  (cytosol)
   Genes: CL_bin_1_GM000687

3. DCMP deaminase, EC 3.5.4.12
   DCMP + H2O + H+ -> DUMP + Ammonium  (cytosol)
   Genes: CL_bin_1_GM001401

4. Thymidylate synthase (FAD dependent), EC 2.1.1.148
   DUMP + H+ + 5,10-Methylenetetrahydrofolate + NADPH -> DTMP + NADP+ + 5,6,7,8-Tetrahydrofolate  (cytosol)

5. DCTP:cytidine 5'-phosphotransferase, EC 2.7.1.48
   Cytidine + DCTP -> CMP + DCDP + H+  (cytosol)
   Genes: CL_bin_1_GM000687

6. DCTP:uridine 5'-phosphotransferase, EC 2.7.1.48
   DCTP + Uridine -> DCDP + H+ + UMP  (cytosol)
   Genes: CL_bin_1_GM000687

7. DGTP:cytidine 5'-phosphotransferase, EC 2.7.1.48
   Cytidine + DGTP -> CMP + DGDP + H+  (cytosol)
   Genes: CL_bin_1_GM000687

8. DGTP:uridine 5'-phosphotransferase, EC 2.7.1.48
   DGTP + Uridine -> DGDP + H+ + UMP  (cytosol)
   Genes: CL_bin_1_GM000687

9. DTTP:cytidine 5'-phosphotransferase, EC 2.7.1.48
   Cytidine + DTTP -> CMP + DTDP + H+  (cytosol)
   Genes: CL_bin_1_GM000687

10. DTTP:uridine 5'-phosphotransferase, EC 2.7.1.48
   DTTP + Uridine -> DTDP + H+ + UMP  (cytosol)
   Genes: CL_bin_1_GM000687

11. DUTP:cytidine 5'-phosphotransferase, EC 2.7.1.48
   Cytidine + DUTP <-> CMP + DUDP + H+  (cytosol)
   Genes: CL_bin_1_GM000687

12. DUTP:uridine 5'-phosphotransferase, EC 2.7.1.48
   DUTP + Uridine -> DUDP + H+ + UMP  (cytosol)
   Genes: CL_bin_1_GM000687

13. UTP:cytidine 5'-phosphotransferase, EC 2.7.1.48
   Cytidine + UTP -> CMP + H+ + UDP  (cytosol)
   Genes: CL_bin_1_GM000687

14. UTP:uridine 5'-phosphotransferase, EC 2.7.1.48
   Uridine + UTP -> H+ + UDP + UMP  (cytosol)
   Genes: CL_bin_1_GM000687

15. ITP:cytidine 5'-phosphotransferase, EC 2.7.1.48
   Cytidine + ITP -> CMP + H+ + IDP  (cytosol)
   Genes: CL_bin_1_GM000493 or CL_bin_1_GM000687

16. Pyruvate kinase(5), EC 2.7.1.40
   H+ + IDP + Phosphoenolpyruvate -> ITP + Pyruvate  (cytosol)
   Genes: CL_bin_1_GM001829

17. Uridine kinase (ITP:Uridine), EC 2.7.1.48
   ITP + Uridine -> H+ + IDP + UMP  (cytosol)
   Genes: CL_bin_1_GM000493 or CL_bin_1_GM000687

Genes: CL_bin_1_GM000687, CL_bin_1_GM001401, CL_bin_1_GM000493, CL_bin_1_GM001829